Riboflavin metabolism in an organism or community that the file does not name
Subsystem of ModelinRefCondition_pgp160_c (bgoli/cbmpy-dev), a genome-scale metabolic model of an organism or community that the file does not name. It holds 3 reactions.
The model file names no subsystems; reactions are grouped by the subsystem or pathway that their identifiers have in BiGG, VMH, KEGG or MetaCyc, so a group may be only a fragment of its pathway.

1. acid phosphatase (FMN), EC 3.1.3.102, 3.1.3.2
   H2O + FMN => Phosphate + Riboflavin  (cytosol)

2. GTP cyclohydrolase II
   3 H2O + GTP => 2 H+ + Diphosphate + Formate + 2,5-Diamino-6-hydroxy-4-(5'-phosphoribosylamino)-pyrimidine  (cytosol)

3. diaminohydroxyphosphoribosylaminopyrimidine deaminase
   H+ + H2O + 2,5-Diamino-6-hydroxy-4-(5'-phosphoribosylamino)-pyrimidine => Ammonium + 5-Amino-6-(5'-phosphoribosylamino)uracil  (cytosol)